De Novo Triacylglycerol Biosynthesis TG(14:1(9Z)/20:4(8Z,11Z,14Z,17Z)/22:5(7Z,10Z,13Z,16Z,19Z)) (SMP0064685, PW065695)

Organism: Mus musculus
Category: Metabolic

Description
A triglyceride (TG, triacylglycerol, TAG, or triacylglyceride) is an ester derived from glycerol and three fatty acids. Triglycerides are the main constituents of body fat in humans and other animals, as well as vegetable fat. They are also present in the blood to enable the bidirectional transference of adipose fat and blood glucose from the liver, and are a major component of human skin oils (Wikipedia). De novo biosynthesis of triglycerides is also known as the phosphatidic acid pathway, and it is mainly associated with the liver and adipose tissue. All membrane-localized enzymes are coloured dark green in the image. First, dihydroxyacetone phosphate (or glycerone phosphate) from glycolysis is used by the cytosolic enzyme glycerol-3-phosphate dehydrogenase [NAD(+)] to synthesize sn-glycerol 3-phosphate. Second, the mitochondrial outer membrane enzyme glycerol-3-phosphate acyltransferase esterifies an acyl-group to the sn-1 position of sn-glycerol 3-phosphate to form 1-acyl-sn-glycerol 3-phosphate (lysophosphatidic acid or LPA). The next three steps are localized to the endoplasmic reticulum membrane. The enzyme 1-acyl-sn-glycerol-3-phosphate acyltransferase converts LPA into phosphatidic acid (1,2-diacyl-sn-glycerol 3-phosphate) by esterifying an acyl-group to the sn-2 position of the glycerol backbone. Next, magnesium-dependent phosphatidate phosphatase catalyzes the conversion of phosphatidic acid into diacylglycerol. Last, the enzyme diacylglycerol O-acyltransferase synthesizes triacylglycerol from diacylglycerol and a fatty acyl-CoA.

Proteins
Diacylglycerol O-acyltransferase 1 (Dgat1, Q9Z2A7); Glycerol-3-phosphate acyltransferase 1, mitochondrial (Gpam, Q61586); Phosphatidate phosphatase LPIN1 (Lpin1, Q91ZP3); 1-acyl-sn-glycerol-3-phosphate acyltransferase beta (Agpat2, Q8K3K7); Glycerol-3-phosphate dehydrogenase [NAD(+)], cytoplasmic (Gpd1, P13707)

Metabolites
Clupanodonoyl-CoA; Coenzyme A; DG(14:1(9Z)/20:4(8Z,11Z,14Z,17Z)/0:0); Dihydroxyacetone phosphate; Eicosatetraenoyl-CoA; Glycerol 3-phosphate; Hydrogen Ion; LPA(14:1(9Z)/0:0); Myristoleoyl-CoA; NAD; NADH; PA(14:1(9Z)/20:4(8Z,11Z,14Z,17Z)); Phosphate; TG(14:1(9Z)/20:4(8Z,11Z,14Z,17Z)/22:5(7Z,10Z,13Z,16Z,19Z)); Water

Reactions and transport
1. NADH + Dihydroxyacetone phosphate + Hydrogen Ion => NAD + Glycerol 3-phosphate; catalysed by Glycerol-3-phosphate dehydrogenase [NAD(+)], cytoplasmic (Gpd1)
2. Myristoleoyl-CoA + Glycerol 3-phosphate => Coenzyme A + LPA(14:1(9Z)/0:0); catalysed by Glycerol-3-phosphate acyltransferase 1, mitochondrial (Gpam)
3. Transport: LPA(14:1(9Z)/0:0) [Mitochondrial Outer Membrane] => LPA(14:1(9Z)/0:0) [Endoplasmic Reticulum Membrane]
4. LPA(14:1(9Z)/0:0) + Eicosatetraenoyl-CoA => Coenzyme A + PA(14:1(9Z)/20:4(8Z,11Z,14Z,17Z)); catalysed by 1-acyl-sn-glycerol-3-phosphate acyltransferase beta (Agpat2)
5. Water + PA(14:1(9Z)/20:4(8Z,11Z,14Z,17Z)) => DG(14:1(9Z)/20:4(8Z,11Z,14Z,17Z)/0:0) + Phosphate; catalysed by Phosphatidate phosphatase LPIN1 (Lpin1)
6. Clupanodonoyl-CoA + DG(14:1(9Z)/20:4(8Z,11Z,14Z,17Z)/0:0) => Coenzyme A + TG(14:1(9Z)/20:4(8Z,11Z,14Z,17Z)/22:5(7Z,10Z,13Z,16Z,19Z)); catalysed by Diacylglycerol O-acyltransferase 1 (Dgat1)

Linked pathways
Glycolysis via Dihydroxyacetone phosphate